AGORA 1.03 Bifidobacterium scardovii JCM 12489 = DSM 13734: Glutathione metabolism
Organism: Bifidobacterium scardovii JCM 12489 = DSM 13734
4 reactions and 4 genes.

1. (5-Glutamyl)-peptide:amino-acid 5-glutamyltransferase (5GLUP5T1)
   L-3-Cyanoalanine + L-glutamate(1-) + H+ ⇌ gamma-Glutamyl-beta-cyanoalanine + H2O  (cytosol)
   Genes: g.239975.CDS.1601

2. (5-Glutamyl)-peptide:amino-acid 5-glutamyltransferase (5GLUP5T2)
   L-3-Cyanoalanine + L-glutamate(1-) + 2 H+ → gamma-Glutamyl-3-aminopropiononitrile + CO2 + H2O  (cytosol)
   Genes: g.239975.CDS.1601

3. Alanyl Aminopeptidase (Cys-Gly) (AMPTASECG), EC 3.4.11.1, 3.4.11.2, 3.4.11.23
   L-cysteinylglycine + H2O → L-cysteine + Glycine  (cytosol)
   Genes: g.239975.CDS.2067 or (g.239975.CDS.1359 or g.239975.CDS.545)

4. Gamma-glutamyltransferase (GGTA)
   L-cysteinylglycine + L-glutamate(1-) → Reduced glutathione + H2O  (cytosol)
   Genes: g.239975.CDS.1601

Genes: g.239975.CDS.1601, g.239975.CDS.2067, g.239975.CDS.1359, g.239975.CDS.545